Bacterial secretion system - Thermosynechococcus sp. CL-1
KEGG pathway thec03070
Organism: Thermosynechococcus sp. CL-1 (Prokaryotes > Bacteria > Cyanobacteriota > Thermosynechococcus)
Derived from the reference map by orthology, which does not show that the pathway is active here.
Only part of this genome's gene assignments is listed here.
Class: Environmental Information Processing > Membrane transport

[Genes]
  secA (FFX45_08420): preprotein translocase subunit SecA [K03070; EC 7.4.2.8]
  secD (FFX45_08735): preprotein translocase subunit SecD [K03072]
  secE (FFX45_00640): preprotein translocase subunit SecE [K03073]
  secF (FFX45_08730): preprotein translocase subunit SecF [K03074]
  secG (FFX45_11740): preprotein translocase subunit SecG [K03075]
  secY (FFX45_02530): preprotein translocase subunit SecY [K03076]
  ftsY (FFX45_01200): fused signal recognition particle receptor [K03110]
  tatC (FFX45_01310): sec-independent protein translocase protein TatC [K03118]
  yidC (FFX45_12975): YidC/Oxa1 family membrane protein insertase [K03217]
